Thiamine metabolism in Staphylococcus aureus M1253
Subsystem of AGORA2 Staphylococcus aureus M1253, a genome-scale metabolic model of Staphylococcus aureus M1253, version 2.01. It holds 9 reactions and 9 genes.

1. tRNA uracil 4-sulfurtransferase
   Adenylyl-[ThiS protein] + S-sulfanylcysteine-[IscS protein] + Nicotinamide adenine dinucleotide phosphate - reduced <-> AMP + HS-[IscS protein] + Nicotinamide adenine dinucleotide phosphate + Thiocarboxy-[ThiS protein]  (cytosol)
   Genes: 1158480.3.2548_21.peg

2. thiazole phosphate synthesis
   ATP + L-cysteine + 1-deoxy-D-xylulose 5-phosphate + L-tyrosine -> 4-Hydroxy-benzyl alcohol + 4-Methyl-5-(2-phosphoethyl)-thiazole + L-alanine + AMP + Carbon dioxide + Water + proton + Diphosphate  (cytosol)
   Genes: U7E_RS16305 and unknown genes

3. thiamine-phosphate diphosphorylase, EC 2.5.1.3
   2-Methyl-4-amino-5-hydroxymethylpyrimidine diphosphate + 4-Methyl-5-(2-phosphoethyl)-thiazole + proton -> Diphosphate + Thiamin monophosphate  (cytosol)
   Genes: U7E_RS05180

4. Thiamine-phosphate diphosphorylase
   2-Methyl-4-amino-5-hydroxymethylpyrimidine diphosphate + 4-Methyl-5-[2-(phosphonooxy)ethyl]-1,3-thiazole-2-carboxylate + 2 proton <-> Carbon dioxide + Diphosphate + Thiamin monophosphate  (cytosol)
   Genes: 1158480.3.216_5.peg

5. Thiamin Pyrophosphokinase (Ec 2.7.6.2)
   ATP + Thiamin -> AMP + proton + Thiamine diphosphate  (cytosol)
   Genes: U7E_RS14345

6. thiaminase, EC 3.5.99.2
   Water + Thiamin -> 4-Amino-5-hydroxymethyl-2-methylpyrimidine + 4-Methyl-5-(2-hydroxyethyl)-thiazole + proton  (cytosol)
   Genes: U7E_RS05195

7. hydroxymethylpyrimidine kinase (ATP), EC 2.7.1.49
   4-Amino-5-hydroxymethyl-2-methylpyrimidine + ATP -> 4-Amino-2-methyl-5-phosphomethylpyrimidine + ADP + proton  (cytosol)
   Genes: U7E_RS05190

8. phosphomethylpyrimidine kinase, EC 2.7.4.7
   4-Amino-2-methyl-5-phosphomethylpyrimidine + ATP -> 2-Methyl-4-amino-5-hydroxymethylpyrimidine diphosphate + ADP  (cytosol)
   Genes: 1158480.3.218_18.peg

9. hydroxyethylthiazole kinase, EC 2.7.1.50
   4-Methyl-5-(2-hydroxyethyl)-thiazole + ATP -> 4-Methyl-5-(2-phosphoethyl)-thiazole + ADP + proton  (cytosol)
   Genes: U7E_RS05185

Genes: U7E_RS05185, U7E_RS05190, 1158480.3.218_18.peg, 1158480.3.2548_21.peg, U7E_RS16305, U7E_RS14345, U7E_RS05195, U7E_RS05180, 1158480.3.216_5.peg